filtered-Reactions.tbl (DriesClose/Validation-PaRMMoSaHN): sucrose degradation IV (sucrose phosphorylase)
Organism: an organism or community that the file does not name
9 reactions and 3 genes.

- Glucose-1-phosphate ⇌ D-glucose-6-phosphate in the cytosol. alpha-D-Glucose 1-phosphate 1,6-phosphomutase (EC 5.4.2.2, 2.7.5.1), encoded by BPNJPA_02975.
- D-glucose-6-phosphate ⇌ D-fructose-6-phosphate in the cytosol. D-glucose-6-phosphate aldose-ketose-isomerase (EC 5.3.1.9), encoded by BPNJPA_03435.
- beta-D-Glucose 6-phosphate ⇌ D-fructose-6-phosphate in the cytosol. beta-D-Glucose 6-phosphate ketol-isomerase (EC 5.3.1.9), encoded by BPNJPA_03435.
- D-glucose-6-phosphate ⇌ beta-D-Glucose 6-phosphate in the cytosol. alpha-D-Glucose 6-phosphate ketol-isomerase (EC 5.3.1.9), encoded by BPNJPA_03435.
- Glucose-1-phosphate ⇌ beta-D-Glucose 6-phosphate in the cytosol. alpha-D-glucose 1,6-phosphomutase (EC 5.4.2.2, 2.7.5.1), encoded by BPNJPA_02975.
- Ribose 1-phosphate ⇌ ribose-5-phosphate in the cytosol. D-Ribose 1,5-phosphomutase (EC 5.4.2.7, 2.7.5.6), encoded by BPNJPA_00425 or BPNJPA_02975.
- alpha-D-Hexose 1-phosphate ⇌ alpha-D-Hexose 6-phosphate in the cytosol. alpha-D-Hexose 1-phosphate 1,6-phosphomutase (EC 5.4.2.2, 2.7.5.1), encoded by BPNJPA_02975.
- Ribose 1-phosphate ⇌ alpha-D-Ribose 5-phosphate in the cytosol. D-Ribose 1,5-phosphomutase (EC 5.4.2.7, 2.7.5.6), encoded by BPNJPA_00425 or BPNJPA_02975.
- 6-O-phosphonato-alpha-D-glucopyranose ⇌ 6-O-phosphonato-beta-D-fructofuranose in the cytosol. alpha-D-Glucose 6-phosphate ketol-isomerase (EC 5.3.1.9), encoded by BPNJPA_03435.

Genes: BPNJPA_03435, BPNJPA_02975, BPNJPA_00425